Cardiolipin Biosynthesis CL(a-13:0/i-17:0/i-18:0/i-12:0)[rac] (PW548085)

Organism: Mus musculus
Category: Metabolic
Propagated by homology from PW471214

Description
Cardiolipin (CL) is an important component of the inner mitochondrial membrane where it constitutes about 20% of the total lipid composition. It is essential for the optimal function of numerous enzymes that are involved in mitochondrial energy metabolism (Wikipedia). Cardiolipin biosynthesis occurs mainly in the mitochondria, but there also exists an alternative synthesis route for CDP-diacylglycerol that takes place in the endoplasmic reticulum. This second route may supplement this pathway. All membrane-localized enzymes are coloured dark green in the image. First, dihydroxyacetone phosphate (or glycerone phosphate) from glycolysis is used by the cytosolic enzyme glycerol-3-phosphate dehydrogenase [NAD(+)] to synthesize sn-glycerol 3-phosphate. Second, the mitochondrial outer membrane enzyme glycerol-3-phosphate acyltransferase esterifies an acyl-group to the sn-1 position of sn-glycerol 3-phosphate to form 1-acyl-sn-glycerol 3-phosphate (lysophosphatidic acid or LPA). Third, the enzyme 1-acyl-sn-glycerol-3-phosphate acyltransferase converts LPA into phosphatidic acid (PA or 1,2-diacyl-sn-glycerol 3-phosphate) by esterifying an acyl-group to the sn-2 position of the glycerol backbone. PA is then transferred to the inner mitochondrial membrane to continue cardiolipin synthesis. Fourth, magnesium-dependent phosphatidate cytidylyltransferase catalyzes the conversion of PA into CDP-diacylglycerol. Fifth, CDP-diacylglycerol--glycerol-3-phosphate 3-phosphatidyltransferase synthesizes phosphatidylglycerophosphate (PGP). Sixth, phosphatidylglycerophosphatase and protein-tyrosine phosphatase dephosphorylates PGP to form phosphatidylglycerol (PG). Last, cardiolipin synthase catalyzes the synthesis of cardiolipin by transferring a phosphatidyl group from a second CDP-diacylglycerol to PG. It requires a divalent metal cation cofactor.

Reactions among these elements
1. Dihydroxyacetone phosphate + NADH => Glycerol 3-phosphate + NAD; catalysed by Glycerol-3-phosphate dehydrogenase [NAD(+)], cytoplasmic (Gpd1)
2. Anteisotridecanoyl-CoA + Glycerol 3-phosphate => Coenzyme A + LysoPA(a-13:0/0:0); catalysed by Glycerol-3-phosphate acyltransferase
3. LysoPA(a-13:0/0:0) + Isoheptadecanoyl-CoA => PA(a-13:0/i-17:0) + Coenzyme A; catalysed by 1-Acyl-sn-glycerol-3-phosphate acyltransferase epsilon
4. Cytidine triphosphate + PA(a-13:0/i-17:0) => Pyrophosphate + CDP-DG(a-13:0/i-17:0); catalysed by Phosphatidate cytidylyltransferase 2
5. CDP-DG(a-13:0/i-17:0) + Glycerol 3-phosphate => PGP(a-13:0/i-17:0) + Cytidine monophosphate; catalysed by CDP-diacylglycerol--glycerol-3-phosphate 3-phosphatidyltransferase, mitochondrial

Proteins
Glycerol-3-phosphate dehydrogenase [NAD(+)], cytoplasmic (Gpd1, P13707); Glycerol-3-phosphate dehydrogenase [NAD(+)], cytoplasmic (Gpd1, Q5DTS5); 1-Acyl-sn-glycerol-3-phosphate acyltransferase epsilon (Agpat5, Q9D1E8); 1-acyl-sn-glycerol-3-phosphate acyltransferase epsilon (Agpat5, Q8CGN6); Phosphatidate cytidylyltransferase 2 (Cds2, Q99L43); Phosphatidate cytidylyltransferase 2 (Cds2, Q6NSU1); CDP-diacylglycerol--glycerol-3-phosphate 3-phosphatidyltransferase, mitochondrial (Pgs1, Q8BHF7); CDP-diacylglycerol--glycerol-3-phosphate 3-phosphatidyltransferase, mitochondrial (Pgs1, Q8R4R7); Phosphatidylglycerophosphatase and protein-tyrosine phosphatase 1 (Ptpmt1, Q66GT5); Phosphatidylglycerophosphatase and protein-tyrosine phosphatase 1 (Ptpmt1, Q9D622); Glycerol-3-phosphate acyltransferase; Cardiolipin synthase

Genes in the diagram
Gpam, Crls1

Metabolites
Anteisotridecanoyl-CoA; CDP-DG(a-13:0/i-17:0); CDP-DG(i-18:0/i-12:0); Coenzyme A; Cytidine monophosphate; Cytidine triphosphate; Dihydroxyacetone phosphate; Glycerol 3-phosphate; Hydrogen Ion; Isoheptadecanoyl-CoA; LysoPA(a-13:0/0:0); NAD; NADH; PA(a-13:0/i-17:0); PG(16:0/16:0); PGP(a-13:0/i-17:0); Phosphate; Pyrophosphate; Water